One subsystem of 480.217 (emmamglass/ProbioticsAndWomensHealth), a genome-scale metabolic model of Moraxella catarrhalis: 10 reactions and 10 genes.
The model file names no subsystems; reactions are grouped by the subsystem or pathway that their identifiers have in BiGG, VMH, KEGG or MetaCyc, so a group may be only a fragment of its pathway.
Identifiers like mct:MCR_0047 are KEGG genes, often of other species, which seem to stand in for this genome's matching genes.

reaction | equation | compartment | EC | gene rule | PMID
(S)-2,3,4,5-tetrahydropyridine-2,6-dicarboxylate:NAD(P)+ oxidoreductase | tetrahydrodipicolinate + NAD <-> Dihydrodipicolinate + NADH + H+ | cytosol | 1.3.1.26 | mct:MCR_0047 | -
(S)-2,3,4,5-tetrahydropyridine-2,6-dicarboxylate:NAD(P)+ oxidoreductase | NADP + tetrahydrodipicolinate <-> NADPH + H+ + Dihydrodipicolinate | cytosol | 1.3.1.26 | mct:MCR_0047 | -
N-Succinyl-L-2,6-Diaminoheptanedioate:2-Oxoglutarate Amino-Transferase | N-Succinyl-L-2,6-diaminopimelate + 2-Oxoglutarate <-> N-Succinyl-L-2-amino-6-oxopimelate + L-Glutamate | cytosol | 2.6.1.17 | mcun:NCTC10297_01466 | -
2-Aminoadipic Aminotransferase | L-2-Aminoadipate + 2-Oxoglutarate <-> L-Glutamate + 2-Oxoadipate | cytosol | 2.6.1.39 | cfm:BJL90_12675 | -
Succinyl-Coa:2,3,4,5-Tetrahydropyridine-2,6-Dicarboxylate N-Succinyltransferase | H2O + Succinyl-CoA + tetrahydrodipicolinate <-> N-Succinyl-L-2-amino-6-oxopimelate + CoA | cytosol | 2.3.1.117 | arj:DOM24_09415 | -
N-Succinyl-LL-2,6-diaminoheptanedioate amidohydrolase | N-Succinyl-L-2,6-diaminopimelate + H2O <-> LL-2,6-Diaminopimelate + Succinate | cytosol | 3.5.1.18 | mcs:DR90_1611 | -
DAPE | LL-2,6-Diaminopimelate <-> meso-2,6-Diaminopimelate | cytosol | 5.1.1.7 | mct:MCR_1485 | -
Udp-N-Acetylmuramoyl-L-Alanyl-D-Glutamate:(L)-Meso-2,6-Diaminoheptanedioate Gamma-Ligase (Adp-Forming) | meso-2,6-Diaminopimelate + UDP-N-acetylmuramoyl-L-alanyl-D-glutamate + ATP -> UDP-N-acetylmuramoyl-L-alanyl-D-gamma-glutamyl-meso-2-6-diaminopimelate + ADP + Phosphate + H+ | cytosol | 6.3.2.13 | mct:MCR_1775 | -
UDP-N-acetylmuramoyl-L-alanyl-D-glutamyl-meso-2,6-diaminopimeloyl-D-alanyl-D-alanine synthetase | Ala-Ala + ATP + UDP-N-acetylmuramoyl-L-alanyl-D-gamma-glutamyl-meso-2-6-diaminopimelate <-> UDP-N-acetylmuramoyl-L-alanyl-D-glutamyl-6-carboxy-L-lysyl-D-alanyl- D-alanine + ADP + Phosphate + H+ | cytosol | 6.3.2.10, 6.3.2.15 | mct:MCR_1774 or net:Neut_0908 | -
DAP-decarboxylase | H+ + meso-2,6-Diaminopimelate -> CO2 + L-Lysine | cytosol | 4.1.1.20 | mct:MCR_1484 | -

Genes: mct:MCR_0047, mct:MCR_1775, mct:MCR_1774, net:Neut_0908, mcun:NCTC10297_01466, mct:MCR_1484, mcs:DR90_1611, arj:DOM24_09415, mct:MCR_1485, cfm:BJL90_12675

Subsystem: Lysine biosynthesis